iFS431 (IdunBurgos/Ruminiclostridium-cellullolyticum-model-final): Nucleotides and nucleic acids
Organism: Clostridium acetobutylicum ATCC 824
5 reactions and 1 gene.
The model file names no subsystems; reactions are grouped by the subsystem or pathway that their identifiers have in BiGG, VMH, KEGG or MetaCyc, so a group may be only a fragment of its pathway.

1. NAD kinase (GTP) (NADK1), EC 2.7.1.23
   NAD + GTP -> H+ + NADP + GDP  (cytoplasm)
   Genes: CAC2075

2. NAD kinase (dATP) (NADK2), EC 2.7.1.23
   NAD + dATP -> H+ + NADP + dADP  (cytoplasm)
   Genes: CAC2075

3. NAD kinase (dGTP) (NADK3), EC 2.7.1.23
   NAD + dGTP -> H+ + NADP + dGDP  (cytoplasm)
   Genes: CAC2075

4. NAD kinase (dCTP) (NADK4), EC 2.7.1.23
   NAD + dCTP -> H+ + NADP + dCDP  (cytoplasm)
   Genes: CAC2075

5. NAD kinase (dTTP) (NADK5), EC 2.7.1.23
   NAD + TTP -> H+ + NADP + dTDP  (cytoplasm)
   Genes: CAC2075